Fatty Acid Degradation in Bacteroidales bacterium UBA3290
Subsystem of 1950478.0 (lanl/friendlyNets), a genome-scale metabolic model of Bacteroidales bacterium UBA3290. It holds 10 reactions and 3 genes.
The model file names no subsystems; reactions are grouped by the subsystem or pathway that their identifiers have in BiGG, VMH, KEGG or MetaCyc, so a group may be only a fragment of its pathway.

reaction | equation | compartment | EC | gene rule | PMID
rxn02679_c0: Octanoyl-CoA:oxygen 2-oxidoreductase | FAD + Octanoyl-CoA + H+ <=> FADH2 + (2E)-Octenoyl-CoA | cytosol | 1.3.3.6, 1.3.99.-, 1.3.99.13 | MDA3822596.1 or MDA3822151.1 | -
rxn01451_c0: (S)-3-Hydroxybutanoyl-CoA:NAD+ oxidoreductase | (S)-3-Hydroxybutyryl-CoA + NAD <=> Acetoacetyl-CoA + NADH + H+ | cytosol | 1.1.1.211, 1.1.1.35 | MDA3822263.1 | -
rxn02720_c0: Lauroyl-CoA:(acceptor) 2,3-oxidoreductase | Lauroyl-CoA + FAD + H+ <=> (2E)-Dodecenoyl-CoA + FADH2 | cytosol | 1.3.3.6, 1.3.99.-, 1.3.99.13 | MDA3822596.1 or MDA3822151.1 | -
rxn03253_c0: Decanoyl-CoA:(acceptor) 2,3-oxidoreductase | Decanoyl-CoA + FAD + H+ <=> (2E)-Decenoyl-CoA + FADH2 | cytosol | 1.3.3.6, 1.3.99.-, 1.3.99.13 | MDA3822596.1 or MDA3822151.1 | -
rxn01802_c0: Glutaryl-CoA:(acceptor) 2,3-oxidoreductase (decarboxylating) | Glutaryl-CoA + FAD + H+ => CO2 + Crotonyl-CoA + FADH2 | cytosol | 1.3.99.7 | MDA3822151.1 | -
rxn00872_c0: Butanoyl-CoA:oxygen 2-oxidoreductase | Crotonyl-CoA + FADH2 => FAD + H+ + Butyryl-CoA | cytosol | 1.3.3.6, 1.3.8.1, 1.3.99.- | MDA3822596.1 or MDA3822151.1 | -
rxn02803_c0: Tetradecanoyl-CoA:(acceptor) 2,3-oxidoreductase | FAD + H+ + Myristoyl-CoA <=> (2E)-Tetradecenoyl-CoA + FADH2 | cytosol | 1.3.3.6, 1.3.99.-, 1.3.99.13 | MDA3822151.1 | -
rxn00946_c0: Palmitoyl-CoA:oxygen 2-oxidoreductase | FAD + H+ + Palmitoyl-CoA <=> (2E)-Hexadecenoyl-CoA + FADH2 | cytosol | 1.3.3.6, 1.3.8.9, 1.3.99.- | MDA3822596.1 or MDA3822151.1 | -
rxn03251_c0: Hexanoyl-CoA:(acceptor) 2,3-oxidoreductase | FAD + H+ + Hexanoyl-CoA <=> (2E)-Hexenoyl-CoA + FADH2 | cytosol | 1.3.3.6, 1.3.8.1, 1.3.99.- | MDA3822596.1 or MDA3822151.1 | -
rxn00178_c0: Acetyl-CoA:acetyl-CoA C-acetyltransferase | 2 Acetyl-CoA => CoA + Acetoacetyl-CoA | cytosol | 2.3.1.9 | - | -